A KEGG organism pathway
Organism: Acetobacter pasteurianus IFO 3283-03 (Prokaryotes > Bacteria > Alphaproteobacteria > Acetobacter)
The steps and any description are KEGG's general ones. This genome's genes are matched to them by orthology.

Reactions:
  5-Oxoproline => L-Glutamate. ATP + 5-Oxoproline + 2 H2O <=> ADP + Orthophosphate + L-Glutamate (R00251, EC 3.5.2.9). Catalysed by 5-oxoprolinase (ATP-hydrolysing) subunit A: APA03_20680; 5-oxoprolinase (ATP-hydrolysing) subunit C: APA03_20690.
  Glutathione => Cys-Gly + L-Glutamate. Glutathione + H2O <=> Cys-Gly + L-Glutamate (R00494, EC 3.4.19.13). Catalysed by gamma-glutamyltranspeptidase / glutathione hydrolase: APA03_00430, APA03_02770.
  Glutathione + L-Amino acid => (5-L-Glutamyl)-L-amino acid + Cys-Gly. Glutathione + L-Amino acid <=> Cys-Gly + (5-L-Glutamyl)-L-amino acid (R01262, EC 2.3.2.2). Catalysed by gamma-glutamyltranspeptidase / glutathione hydrolase: APA03_00430, APA03_02770.
  R-S-Glutathione => R-S-Cysteinylglycine + L-Glutamate. R-S-Glutathione + H2O <=> R-S-Cysteinylglycine + L-Glutamate (R03916, EC 2.3.2.2). Catalysed by gamma-glutamyltranspeptidase / glutathione hydrolase: APA03_00430, APA03_02770.

Name of this pathway: Glutathione metabolism - Acetobacter pasteurianus IFO 3283-03
KEGG pathway apf00480
Class: Metabolism > Metabolism of other amino acids

Modules complete in this genome:
  Glutathione biosynthesis, glutamate => glutathione (M00118)
